Results_151015_negative_control_0.25_iMM904_NADcorrected_1127_FTHFLm_g_m_n_c (tlawrence3/Tasmanian-Devil): Pyruvate metabolism
Organism: Saccharomyces cerevisiae S288C
9 reactions and 11 genes.
The model file names no subsystems; reactions are grouped by the subsystem or pathway that their identifiers have in BiGG, VMH, KEGG or MetaCyc, so a group may be only a fragment of its pathway.

- Acetate + Coenzyme_A → Acetyl_CoA in the cytosol. Acetyl-CoA synthetase (EC 6.2.1.1), encoded by ACS2 [YLR153C].
- 2_Oxoglutarate + L_Alanine ⇌ L_Glutamate + Pyruvate in the mitochondrion. L alanine transaminase  mitochondrial (EC 2.6.1.2), encoded by ALT1 [YLR089C].
- Acetaldehyde → Ethanol in the mitochondrion. Alcohol dehydrogenase  reverse rxn  acetaldehyde   ethanol   mitochondrial (EC 1.1.1.1, 1.1.1.71), encoded by ADH3 [YMR083W].
- Ethanol ⇌ Acetaldehyde in the cytosol. Alcohol dehydrogenase (ethanol) (EC 1.1.1.1, 1.1.1.71), encoded by SFA1 [YDL168W].
- Acetaldehyde + Pyruvate → R Acetoin + CO2 in the cytosol. Pyruvate decarboxylase  acetoin forming, encoded by PDC1 [YLR044C] or PDC6 [YGR087C] or PDC5 [YLR134W].
- L_Lactate → Pyruvate in the cytosol. L Lactate dehydrogenase  cytosolicmitochondrial, encoded by (CYB2 [YML054C] and CYC7 [YEL039C]) or (CYB2 [YML054C] and CYC1 [YJR048W]).
- Pyruvate → Acetaldehyde + CO2 in the cytosol. Pyruvate decarboxylase (EC 4.1.1.1), encoded by PDC6 [YGR087C] or PDC5 [YLR134W] or PDC1 [YLR044C].
- Acetate + Coenzyme_A → Acetyl_CoA in the mitochondrion. Acetyl CoA synthetase (EC 6.2.1.1), encoded by ACS1 [YAL054C].
- Acetyl_CoA + 2_Oxoglutarate → Coenzyme_A + 2 Hydroxybutane 1 2 4 tricarboxylate in the mitochondrion. Homocitrate synthase, no gene assigned.

Genes: ACS2, ACS1, ALT1, ADH3, SFA1, CYB2, CYC7, CYC1, PDC6, PDC5, PDC1